F_prausnitzii_A2165 (cumbof/muODE): L-aspartate degradation III (anaerobic)
Organism: an organism or community that the file does not name
4 reactions and 4 genes.

1. L-Glutamate:ammonia ligase (ADP-forming) (rxn00187_c0), EC 6.3.1.2
   ATP + L-Glutamate + NH3 → Phosphate + H+ + ADP + L-Glutamine  (cytosol)
   Genes: CP022479_1_123 or CP022479_1_124
   KEGG R00253; MetaNetX MNXR100024

2. L-Aspartate ammonia-lyase (rxn00347_c0), EC 3.5.1.38, 3.5.1.1
   L-Aspartate → NH3 + Fumarate  (cytosol)
   Genes: CP022479_1_1787 or CP022479_1_859
   KEGG R00490; MetaNetX MNXR96099

3. glutamine synthetase, putative (rxn31278_c0), EC 6.3.1.2
   ATP + NH3 + Undecaprenyl-diphospho-N-acetylmuramoyl-(N-acetylglucosamine)-L-alanyl-D-glutamyl-L-lysyl-D-alanyl-D-alanine → Phosphate + H+ + ADP + Undecaprenyl-diphospho-N-acetylmuramoyl-(N-acetylglucosamine)-L-alanyl-D-glutaminyl-L-lysyl-D-alanyl-D-alanine  (cytosol)
   Genes: CP022479_1_123 or CP022479_1_124

4. glutamine synthetase, putative (rxn31279_c0), EC 6.3.1.2
   ATP + NH3 + Undecaprenyl-diphospho-N-acetylmuramoyl--N-acetylglucosamine-L-ala-D-glu-meso-2-6-diaminopimeloyl-D-ala-D-ala → Phosphate + H+ + ADP + Undecaprenyl-diphospho-N-acetylmuramoyl-(N-acetylglucosamine)-L-alanyl-D-glutaminyl-meso-2,6-diaminopimeloyl-D-alanyl-D-alanine  (cytosol)
   Genes: CP022479_1_123 or CP022479_1_124